One subsystem of 946235.3 (emmamglass/ProbioticsAndWomensHealth), a genome-scale metabolic model of Oceanobacillus massiliensis str. N'diop: 8 reactions and 7 genes.
The model file names no subsystems; reactions are grouped by the subsystem or pathway that their identifiers have in BiGG, VMH, KEGG or MetaCyc, so a group may be only a fragment of its pathway.
Identifiers like oih:OB1857 are KEGG genes, often of other species, which seem to stand in for this genome's matching genes.

1. 3-aminopropanal:NAD+ oxidoreductase, EC 1.2.1.-, 1.2.1.19, 1.2.1.3
   3-Aminopropanal + H2O + NAD ⇌ beta-Alanine + NADH + 2 H+  (cytosol)
   Genes: oih:OB1857

2. Pantoate:Beta-Alanine Ligase (Amp-Forming), EC 6.3.2.1
   Pantoate + ATP + beta-Alanine → PAN + PPi + AMP + 2 H+  (cytosol)
   Genes: vil:CFK37_14930

3. 3-Aminopropanoate:2-oxoglutarate aminotransferase, EC 2.6.1.19, 2.6.1.55
   2-Oxoglutarate + beta-Alanine ⇌ L-Glutamate + 3-Oxopropanoate  (cytosol)
   Genes: oih:OB1261

4. 3-Oxopropanoate:NAD+ oxidoreductase (decarboxylating,, EC 1.2.1.18, 1.2.1.27
   NAD + CoA + 3-Oxopropanoate ⇌ NADH + CO2 + Acetyl-CoA  (cytosol)
   Genes: bcoh:BC6307_01880

5. 3-Oxopropanoate:NADP+ oxidoreductase (decarboxylating,, EC 1.2.1.18
   NADP + CoA + 3-Oxopropanoate ⇌ NADPH + CO2 + Acetyl-CoA  (cytosol)
   Genes: bcoh:BC6307_01880

6. L-Aspartate 1-Carboxy-Lyase (Beta-Alanine-Forming), EC 4.1.1.11, 4.1.1.15
   L-Aspartate + H+ → beta-Alanine + CO2  (cytosol)
   Genes: vne:CFK40_11165

7. Malonyl-CoA Decarboxylase, EC 4.1.1.9
   H+ + Malonyl-CoA → CO2 + Acetyl-CoA  (cytosol)
   Genes: sme:SMa0151

8. 3-Hydroxypropionyl-CoA hydro-lyase, EC 4.2.1.116, 4.2.1.17
   3-Hydroxypropanoyl-CoA ⇌ Acrylyl-CoA + H2O  (cytosol)
   Genes: dex:HWD60_13890

Genes: oih:OB1857, vil:CFK37_14930, vne:CFK40_11165, sme:SMa0151, oih:OB1261, bcoh:BC6307_01880, dex:HWD60_13890

Subsystem: beta-Alanine metabolism